A KEGG organism pathway
Organism: Bernardetia aquimarina (Prokaryotes > Bacteria > Bacteroidota > Bernardetia)
Projected from a reference pathway through KEGG orthologs, so not all of it need apply to this organism.
Only part of this genome's gene assignments is listed here.

[Reactions]
* Acetyl-CoA <=> Malonyl-CoA. ATP + Acetyl-CoA + HCO3- <=> ADP + Orthophosphate + Malonyl-CoA (R00742, EC 6.4.1.2). Catalysed by acetyl-CoA carboxylase, biotin carboxylase subunit: accC (ACE193_20970); acetyl-CoA carboxylase carboxyl transferase subunit beta: accD (ACE193_12745).
* Fumarate <=> (S)-Malate. (S)-Malate <=> Fumarate + H2O (R01082, EC 4.2.1.2). Catalysed by fumarate hydratase, class II: fumC (ACE193_07320).
* 2-Hydroxymuconate semialdehyde <=> 2-Hydroxymuconate. 2-Hydroxymuconate semialdehyde + NAD+ + H2O <=> 2-Hydroxymuconate + NADH + H+ (R02762, EC 1.2.1.85). Catalysed by aminomuconate-semialdehyde/2-hydroxymuconate-6-semialdehyde dehydrogenase: ACE193_24740.
* 2-Hydroxy-5-methyl-cis,cis-muconic semialdehyde <=> 2-Hydroxy-5-methyl-cis,cis-muconate. 2-Hydroxy-5-methyl-cis,cis-muconic semialdehyde + NAD+ + H2O <=> 2-Hydroxy-5-methyl-cis,cis-muconate + NADH + H+ (R05353, EC 1.2.1.85). Catalysed by aminomuconate-semialdehyde/2-hydroxymuconate-6-semialdehyde dehydrogenase: ACE193_24740.
* Pyruvate <=> Oxaloacetate. ATP + Pyruvate + HCO3- <=> ADP + Orthophosphate + Oxaloacetate (R00344, EC 6.4.1.1). Catalysed by pyruvate carboxylase subunit A: accC (ACE193_09190).
* Succinate <=> Succinyl-CoA. ATP + Succinate + CoA <=> ADP + Orthophosphate + Succinyl-CoA (R00405, EC 6.2.1.5). Catalysed by succinyl-CoA synthetase alpha subunit: sucD (ACE193_09380); succinyl-CoA synthetase beta subunit: sucC (ACE193_23300).
* 2-Oxoglutarate <=> L-Glutamate. L-Glutamate + NADP+ + H2O <=> 2-Oxoglutarate + Ammonia + NADPH + H+ (R00248, EC 1.4.1.4). Catalysed by glutamate dehydrogenase (NADP+): gdhA (ACE193_10830).
* 3-Phospho-D-glyceroyl phosphate <=> D-Glyceraldehyde 3-phosphate. D-Glyceraldehyde 3-phosphate + Orthophosphate + NAD+ <=> 3-Phospho-D-glyceroyl phosphate + NADH + H+ (R01061, EC 1.2.1.12). Catalysed by glyceraldehyde 3-phosphate dehydrogenase (phosphorylating): gap (ACE193_11785).
* D-Glyceraldehyde 3-phosphate <=> Glycerone phosphate (R01015, EC 5.3.1.1). Catalysed by triosephosphate isomerase (TIM): tpiA (ACE193_05330).
* (S)-2-Hydroxyglutarate <=> 2-Oxoglutarate. (S)-2-Hydroxyglutarate + Quinone <=> 2-Oxoglutarate + Hydroquinone (R12217, EC 1.1.5.13). Catalysed by (S)-2-hydroxyglutarate dehydrogenase: lhgO (ACE193_02410).
* Acetate <=> Acetyl-CoA. ATP + Acetate + CoA <=> AMP + Diphosphate + Acetyl-CoA (R00235, EC 6.2.1.1). Catalysed by acetyl-CoA synthetase: acs (ACE193_01970).
* L-Aspartate <=> 4-Phospho-L-aspartate. ATP + L-Aspartate <=> ADP + 4-Phospho-L-aspartate (R00480, EC 2.7.2.4). Catalysed by bifunctional aspartokinase / homoserine dehydrogenase 1: thrA (ACE193_17620).
* D-Fructose 6-phosphate <=> D-Fructose 1,6-bisphosphate. ATP + D-Fructose 6-phosphate <=> ADP + D-Fructose 1,6-bisphosphate (R00756, EC 2.7.1.11). Catalysed by 6-phosphofructokinase 1: pfkA (ACE193_17370).
* Sulfate <=> Adenylyl sulfate. ATP + Sulfate <=> Diphosphate + Adenylyl sulfate (R00529, EC 2.7.7.4). Catalysed by sulfate adenylyltransferase subunit 1: ACE193_01865; sulfate adenylyltransferase subunit 2: cysD (ACE193_01870), cysD (ACE193_16195).
* Adenylyl sulfate <=> 3'-Phosphoadenylyl sulfate. ATP + Adenylyl sulfate <=> ADP + 3'-Phosphoadenylyl sulfate (R00509, EC 2.7.1.25). Catalysed by adenylylsulfate kinase: cysC (ACE193_17600).
* Fumarate + Acetoacetate <=> 4-Fumarylacetoacetate. Acetoacetate + Fumarate <=> 4-Fumarylacetoacetate + H2O (R01364, EC 3.7.1.2). Catalysed by fumarylacetoacetase: fahA (ACE193_18645).
* Pyruvate <=> Phosphoenolpyruvate. ATP + Pyruvate <=> ADP + Phosphoenolpyruvate (R00200, EC 2.7.1.40). Catalysed by pyruvate kinase: pyk (ACE193_00590).
* Pyruvate <=> Acetyl-CoA. Pyruvate + CoA + NAD+ <=> Acetyl-CoA + CO2 + NADH + H+ (R00209, EC 1.2.1.104). Catalysed by dihydrolipoyl dehydrogenase: lpdA (ACE193_12530), lpdA (ACE193_22090).
* 2-Oxoglutarate <=> Succinyl-CoA. 2-Oxoglutarate + CoA + NAD+ <=> Succinyl-CoA + CO2 + NADH + H+ (R08549, EC 1.2.1.105). Catalysed by dihydrolipoyl dehydrogenase: lpdA.
* L-Glutamate <=> L-Glutamyl-tRNA(Glu). tRNA(Glu) + L-Glutamate + ATP <=> L-Glutamyl-tRNA(Glu) + Diphosphate + AMP (R05578, EC 6.1.1.17). Catalysed by glutamyl-tRNA synthetase: gltX (ACE193_16300).
* L-Glutamyl-tRNA(Glu) <=> (S)-4-Amino-5-oxopentanoate. L-Glutamyl-tRNA(Glu) + NADPH + H+ <=> (S)-4-Amino-5-oxopentanoate + tRNA(Glu) + NADP+ (R04109, EC 1.2.1.70). Catalysed by glutamyl-tRNA reductase: hemA (ACE193_10565), hemA (ACE193_20490).
* 5-Aminolevulinate <=> Porphobilinogen. 2 5-Aminolevulinate <=> Porphobilinogen + 2 H2O (R00036, EC 4.2.1.24). Catalysed by porphobilinogen synthase: hemB (ACE193_06810).
* Porphobilinogen <=> Hydroxymethylbilane. 4 Porphobilinogen + H2O <=> Hydroxymethylbilane + 4 Ammonia (R00084, EC 2.5.1.61). Catalysed by hydroxymethylbilane synthase: hemC (ACE193_13655).
* Uroporphyrinogen III <=> Precorrin 2. 2 S-Adenosyl-L-methionine + Uroporphyrinogen III <=> 2 S-Adenosyl-L-homocysteine + Precorrin 2 (R03194, EC 2.1.1.107). Catalysed by uroporphyrin-III C-methyltransferase / precorrin-2 dehydrogenase / sirohydrochlorin ferrochelatase: cobA (ACE193_01895).
* Precorrin 2 <=> Sirohydrochlorin. Precorrin 2 + NAD+ <=> Sirohydrochlorin + NADH + H+ (R03947, EC 1.3.1.76). Catalysed by uroporphyrin-III C-methyltransferase / precorrin-2 dehydrogenase / sirohydrochlorin ferrochelatase: cobA.
* Isocitrate <=> Glyoxylate. Isocitrate <=> Succinate + Glyoxylate (R00479, EC 4.1.3.1). Catalysed by isocitrate/methylisocitrate lyase: aceA (ACE193_12640).
* 3'-Phosphoadenylyl sulfate <=> Adenylyl sulfate. 3'-Phosphoadenylyl sulfate + H2O <=> Adenylyl sulfate + Orthophosphate (R00508, EC 3.1.3.7). Catalysed by 3'(2'), 5'-bisphosphate nucleotidase: cysQ (ACE193_22735).
* L-Homoserine <=> L-Aspartate 4-semialdehyde. L-Homoserine + NAD+ <=> L-Aspartate 4-semialdehyde + NADH + H+ (R01773, EC 1.1.1.3). Catalysed by bifunctional aspartokinase / homoserine dehydrogenase 1: thrA.
* L-Homoserine <=> L-Aspartate 4-semialdehyde. L-Homoserine + NADP+ <=> L-Aspartate 4-semialdehyde + NADPH + H+ (R01775, EC 1.1.1.3). Catalysed by bifunctional aspartokinase / homoserine dehydrogenase 1: thrA.
* L-Homoserine <=> O-Succinyl-L-homoserine. Succinyl-CoA + L-Homoserine <=> CoA + O-Succinyl-L-homoserine (R01777, EC 2.3.1.46). Catalysed by homoserine O-acetyltransferase/O-succinyltransferase: metX (ACE193_01860).
* LL-2,6-Diaminoheptanedioate <=> meso-2,6-Diaminoheptanedioate (R02735, EC 5.1.1.7). Catalysed by diaminopimelate epimerase: dapF (ACE193_02450).
* 2,3,4,5-Tetrahydrodipicolinate <=> (2S,4S)-4-Hydroxy-2,3,4,5-tetrahydrodipicolinate. 2,3,4,5-Tetrahydrodipicolinate + NAD+ + H2O <=> (2S,4S)-4-Hydroxy-2,3,4,5-tetrahydrodipicolinate + NADH + H+ (R04198, EC 1.17.1.8). Catalysed by 4-hydroxy-tetrahydrodipicolinate reductase: dapB (ACE193_14550).
* 2,3,4,5-Tetrahydrodipicolinate <=> (2S,4S)-4-Hydroxy-2,3,4,5-tetrahydrodipicolinate. 2,3,4,5-Tetrahydrodipicolinate + NADP+ + H2O <=> (2S,4S)-4-Hydroxy-2,3,4,5-tetrahydrodipicolinate + NADPH + H+ (R04199, EC 1.17.1.8). Catalysed by 4-hydroxy-tetrahydrodipicolinate reductase: dapB.

The pathway described above: Microbial metabolism in diverse environments - Bernardetia aquimarina
KEGG pathway ber01120
Class: Pathway map
